A KEGG organism pathway
Organism: Listeria grayi (Prokaryotes > Bacteria > Bacilli > Listeria)
Genes are placed on KEGG's reference pathway by orthology. The organism may not use every step.

Reaction sequence 1:
1) beta-D-Glucose 6-phosphate => D-Glucono-1,5-lactone 6-phosphate. beta-D-Glucose 6-phosphate + NADP+ <=> D-Glucono-1,5-lactone 6-phosphate + NADPH + H+ (R02736, EC 1.1.1.363, 1.1.1.49). Catalysed by glucose-6-phosphate 1-dehydrogenase: zwf (NCTC10812_00851). Alternatively: beta-D-Glucose 6-phosphate + NAD+ <=> D-Glucono-1,5-lactone 6-phosphate + NADH + H+ (R10907, EC 1.1.1.363). Catalysed by glucose-6-phosphate 1-dehydrogenase: zwf.
2) D-Glucono-1,5-lactone 6-phosphate => 6-Phospho-D-gluconate. D-Glucono-1,5-lactone 6-phosphate + H2O <=> 6-Phospho-D-gluconate (R02035, EC 3.1.1.31). Catalysed by 6-phosphogluconolactonase: NCTC10812_00658.
3) 6-Phospho-D-gluconate => D-Ribulose 5-phosphate. 6-Phospho-D-gluconate + NADP+ <=> D-Ribulose 5-phosphate + CO2 + NADPH + H+ (R01528, EC 1.1.1.44). Catalysed by 6-phosphogluconate dehydrogenase: gnd (NCTC10812_01316). Alternatively: 6-Phospho-D-gluconate + NAD+ <=> D-Ribulose 5-phosphate + CO2 + NADH + H+ (R10221, EC 1.1.1.343). Catalysed by 6-phosphogluconate dehydrogenase: gnd.
4) D-Ribulose 5-phosphate <=> D-Xylulose 5-phosphate (R01529, EC 5.1.3.1). Catalysed by ribulose-phosphate 3-epimerase: rpe (NCTC10812_01006).
5) From the product of step 3: D-Ribulose 5-phosphate <=> D-Ribose 5-phosphate. D-Ribose 5-phosphate <=> D-Ribulose 5-phosphate (R01056, EC 5.3.1.6). Catalysed by ribose 5-phosphate isomerase A: rpiA (NCTC10812_01906).
6) D-Ribose 5-phosphate + D-Xylulose 5-phosphate <=> Sedoheptulose 7-phosphate + D-Glyceraldehyde 3-phosphate. Sedoheptulose 7-phosphate + D-Glyceraldehyde 3-phosphate <=> D-Ribose 5-phosphate + D-Xylulose 5-phosphate (R01641, EC 2.2.1.1). Catalysed by transketolase: tkt_1 (NCTC10812_00375), tkt_2 (NCTC10812_01661), dxs_2 (NCTC10812_02431), tkt_3 (NCTC10812_02432).
7) Sedoheptulose 7-phosphate + D-Glyceraldehyde 3-phosphate <=> D-Erythrose 4-phosphate + D-Fructose 6-phosphate (R08575, EC 2.2.1.2). Catalysed by transaldolase: tal (NCTC10812_02746).
8) D-Erythrose 4-phosphate + D-Xylulose 5-phosphate <=> D-Fructose 6-phosphate + D-Glyceraldehyde 3-phosphate. D-Fructose 6-phosphate + D-Glyceraldehyde 3-phosphate <=> D-Erythrose 4-phosphate + D-Xylulose 5-phosphate (R01067, EC 2.2.1.1). Catalysed by transketolase: tkt_1, tkt_2, dxs_2, tkt_3.
9) D-Fructose 6-phosphate <=> alpha-D-Glucose 6-phosphate. alpha-D-Glucose 6-phosphate <=> D-Fructose 6-phosphate (R13199, EC 5.3.1.9). Catalysed by glucose-6-phosphate isomerase: pgi (NCTC10812_02337).
10) alpha-D-Glucose 6-phosphate <=> beta-D-Glucose 6-phosphate (R02739, EC 5.3.1.9). Catalysed by glucose-6-phosphate isomerase: pgi.

Reaction sequence 2:
1) alpha-D-Glucose => alpha-D-Glucose 6-phosphate. ATP + alpha-D-Glucose <=> ADP + alpha-D-Glucose 6-phosphate (R01786, EC 2.7.1.2). Catalysed by glucokinase: glcK_1 (NCTC10812_01279).
2) alpha-D-Glucose 6-phosphate <=> D-Fructose 6-phosphate. Reaction R13199 (pgi), as in step 9 of reaction sequence 1.
3) D-Fructose 6-phosphate => D-Fructose 1,6-bisphosphate. ATP + D-Fructose 6-phosphate <=> ADP + D-Fructose 1,6-bisphosphate (R00756, EC 2.7.1.11). Catalysed by 6-phosphofructokinase 1: pfkA (NCTC10812_01560).
4) D-Fructose 1,6-bisphosphate <=> Glycerone phosphate + D-Glyceraldehyde 3-phosphate (R01068, EC 4.1.2.13). Catalysed by fructose-bisphosphate aldolase, class II: fba_1 (NCTC10812_00299), gatY (NCTC10812_02544).
5) Glycerone phosphate <=> D-Glyceraldehyde 3-phosphate. D-Glyceraldehyde 3-phosphate <=> Glycerone phosphate (R01015, EC 5.3.1.1). Catalysed by triosephosphate isomerase (TIM): tpiA (NCTC10812_02424).
6) D-Glyceraldehyde 3-phosphate <=> 3-Phospho-D-glyceroyl phosphate. D-Glyceraldehyde 3-phosphate + Orthophosphate + NAD+ <=> 3-Phospho-D-glyceroyl phosphate + NADH + H+ (R01061, EC 1.2.1.12). Catalysed by glyceraldehyde 3-phosphate dehydrogenase (phosphorylating): gapA1 (NCTC10812_00309), gap (NCTC10812_02426).
7) 3-Phospho-D-glyceroyl phosphate <=> 3-Phospho-D-glycerate. ATP + 3-Phospho-D-glycerate <=> ADP + 3-Phospho-D-glyceroyl phosphate (R01512, EC 2.7.2.3). Catalysed by phosphoglycerate kinase: pgk (NCTC10812_02425).
8) 3-Phospho-D-glycerate <=> 2-Phospho-D-glycerate. 2-Phospho-D-glycerate <=> 3-Phospho-D-glycerate (R01518, EC 5.4.2.11, 5.4.2.12). Catalysed by 2,3-bisphosphoglycerate-dependent phosphoglycerate mutase: gpmA_3 (NCTC10812_02187); 2,3-bisphosphoglycerate-independent phosphoglycerate mutase: gpmI (NCTC10812_02423).
9) 2-Phospho-D-glycerate <=> Phosphoenolpyruvate. 2-Phospho-D-glycerate <=> Phosphoenolpyruvate + H2O (R00658, EC 4.2.1.11). Catalysed by enolase 1/2/3: eno (NCTC10812_02422).
10) Phosphoenolpyruvate => Pyruvate. ATP + Pyruvate <=> ADP + Phosphoenolpyruvate (R00200, EC 2.7.1.40). Catalysed by pyruvate kinase: pyk (NCTC10812_01559).

Reaction sequence 3:
1) Glycine + Lipoylprotein <=> [Protein]-S8-aminomethyldihydrolipoyllysine + CO2 (R03425, EC 1.4.4.2). Catalysed by glycine cleavage system P protein (glycine dehydrogenase) subunit 1: gcvPA (NCTC10812_01289); glycine cleavage system P protein (glycine dehydrogenase) subunit 2: gcvPB (NCTC10812_01290).
2) [Protein]-S8-aminomethyldihydrolipoyllysine + Tetrahydrofolate <=> Dihydrolipoylprotein + 5,10-Methylenetetrahydrofolate + Ammonia (R04125, EC 2.1.2.10). Catalysed by glycine cleavage system T protein (aminomethyltransferase): gcvT (NCTC10812_01288).
3) Dihydrolipoylprotein => Lipoylprotein. Dihydrolipoylprotein + NAD+ <=> Lipoylprotein + NADH + H+ (R03815, EC 1.8.1.4). Catalysed by dihydrolipoyl dehydrogenase: lpd (NCTC10812_01309), pdhD (NCTC10812_01831).
4) From the substrate of step 2: Glycine + Tetrahydrofolate => Ammonia + 5,10-Methylenetetrahydrofolate. Glycine + Tetrahydrofolate + NAD+ <=> 5,10-Methylenetetrahydrofolate + Ammonia + CO2 + NADH + H+ (R01221, EC 1.4.1.27). Catalysed by glycine cleavage system P protein (glycine dehydrogenase) subunit 1: gcvPA; glycine cleavage system P protein (glycine dehydrogenase) subunit 2: gcvPB; dihydrolipoyl dehydrogenase: lpd, pdhD; glycine cleavage system T protein (aminomethyltransferase): gcvT; glycine cleavage system H protein: gcvH (NCTC10812_02399).

Reaction sequence 4:
1) Oxaloacetate + Acetyl-CoA <=> Citrate. Citrate + CoA <=> Acetyl-CoA + H2O + Oxaloacetate (R00351, EC 2.3.3.1, 2.3.3.5). Catalysed by citrate synthase: citZ (NCTC10812_01557).
2) Citrate => Isocitrate. Citrate <=> cis-Aconitate + H2O (R01325, EC 4.2.1.3). Catalysed by aconitate hydratase: citB (NCTC10812_01648). Then: Isocitrate <=> cis-Aconitate + H2O (R01900, EC 4.2.1.3). Catalysed by aconitate hydratase: citB. Alternatively: Citrate <=> Isocitrate (R01324, EC 4.2.1.3). Catalysed by aconitate hydratase: citB.
3) Isocitrate => 2-Oxoglutarate. Isocitrate + NADP+ <=> Oxalosuccinate + NADPH + H+ (R01899, EC 1.1.1.42). Catalysed by isocitrate dehydrogenase: icd (NCTC10812_01556). Then: Oxalosuccinate <=> 2-Oxoglutarate + CO2 (R00268, EC 1.1.1.42). Catalysed by isocitrate dehydrogenase: icd. Alternatively: Isocitrate + NADP+ <=> 2-Oxoglutarate + CO2 + NADPH + H+ (R00267, EC 1.1.1.42). Catalysed by isocitrate dehydrogenase: icd.

Reaction sequence 5:
1) L-Serine => O-Acetyl-L-serine. L-Serine + Acetyl-CoA <=> O-Acetyl-L-serine + CoA (R00586, EC 2.3.1.30). Catalysed by serine O-acetyltransferase: cysE (NCTC10812_00251).
2) O-Acetyl-L-serine + Hydrogen sulfide => L-Cysteine. O-Acetyl-L-serine + Hydrogen sulfide <=> L-Cysteine + Acetate (R00897, EC 2.5.1.47). Catalysed by cysteine synthase: cysK (NCTC10812_00214), mccA (NCTC10812_01714).

Reaction sequence 6:
1) Acetyl-CoA <=> Acetyl phosphate. Acetyl-CoA + Orthophosphate <=> CoA + Acetyl phosphate (R00230, EC 2.3.1.8). Catalysed by phosphate acetyltransferase: pta (NCTC10812_02022).
2) Acetyl phosphate <=> Acetate. ATP + Acetate <=> ADP + Acetyl phosphate (R00315, EC 2.7.2.1). Catalysed by acetate kinase: ackA (NCTC10812_01572).

Reaction sequence 7 (genes listed for only part of it):
1) D-Gluconic acid => 2-Dehydro-3-deoxy-D-gluconate. Reaction R01538. No gene is listed for this step.
2) 2-Dehydro-3-deoxy-D-gluconate => 2-Dehydro-3-deoxy-6-phospho-D-gluconate. ATP + 2-Dehydro-3-deoxy-D-gluconate <=> ADP + 2-Dehydro-3-deoxy-6-phospho-D-gluconate (R01541, EC 2.7.1.45). Catalysed by 2-dehydro-3-deoxygluconokinase: iolC_1 (NCTC10812_00486), iolC_2 (NCTC10812_00506).
3) 2-Dehydro-3-deoxy-6-phospho-D-gluconate <=> D-Glyceraldehyde 3-phosphate + Pyruvate (R05605, EC 4.1.2.14). Catalysed by 2-dehydro-3-deoxyphosphogluconate aldolase / (4S)-4-hydroxy-2-oxoglutarate aldolase: dgoA (NCTC10812_00485).
4) D-Glyceraldehyde 3-phosphate <=> 3-Phospho-D-glyceroyl phosphate. Reaction R01061 (gapA1, gap), as in step 6 of reaction sequence 2.
5) 3-Phospho-D-glyceroyl phosphate <=> 3-Phospho-D-glycerate. Reaction R01512 (pgk), as in step 7 of reaction sequence 2.

Reaction sequence 8 (genes listed for only part of it):
1) 3-Phospho-D-glycerate => 3-Phosphonooxypyruvate. 3-Phospho-D-glycerate + NAD+ <=> 3-Phosphonooxypyruvate + NADH + H+ (R01513, EC 1.1.1.95). Catalysed by D-3-phosphoglycerate dehydrogenase / 2-oxoglutarate reductase: serA (NCTC10812_02779).
2) 3-Phosphonooxypyruvate => O-Phospho-L-serine. O-Phospho-L-serine + 2-Oxoglutarate <=> 3-Phosphonooxypyruvate + L-Glutamate (R04173, EC 2.6.1.52). Catalysed by phosphoserine aminotransferase: serC (NCTC10812_02780).
3) O-Phospho-L-serine => L-Serine. Reaction R00582. No gene is listed for this step.

Further reactions:
- Acetyl-CoA => Malonyl-CoA. ATP + Acetyl-CoA + HCO3- <=> ADP + Orthophosphate + Malonyl-CoA (R00742, EC 6.4.1.2). Catalysed by acetyl-CoA carboxylase, biotin carboxylase subunit: accC (NCTC10812_01297); acetyl-CoA carboxylase carboxyl transferase subunit alpha: accA (NCTC10812_01561); acetyl-CoA carboxylase carboxyl transferase subunit beta: accD (NCTC10812_01562); acetyl-CoA carboxylase biotin carboxyl carrier protein: accB (NCTC10812_01296).
- Fumarate <=> (S)-Malate. (S)-Malate <=> Fumarate + H2O (R01082, EC 4.2.1.2). Catalysed by fumarate hydratase, class II: fumC (NCTC10812_02206).
- D-Erythrose 4-phosphate + Glycerone phosphate => Sedoheptulose 1,7-bisphosphate. Sedoheptulose 1,7-bisphosphate <=> Glycerone phosphate + D-Erythrose 4-phosphate (R01829, EC 4.1.2.13). Catalysed by fructose-bisphosphate aldolase, class II: fba_1, gatY.
- Pyruvate => Oxaloacetate. ATP + Pyruvate + HCO3- <=> ADP + Orthophosphate + Oxaloacetate (R00344, EC 6.4.1.1). Catalysed by pyruvate carboxylase: cfiB (NCTC10812_01818).
- Hydrogen peroxide => Oxygen. 2 Hydrogen peroxide <=> Oxygen + 2 H2O (R00009, EC 1.11.1.6). Catalysed by catalase: katA (NCTC10812_02768).
- Glycine => L-Serine. 5,10-Methylenetetrahydrofolate + Glycine + H2O <=> Tetrahydrofolate + L-Serine (R00945, EC 2.1.2.1). Catalysed by glycine hydroxymethyltransferase: glyA (NCTC10812_02533).
- Acetate => Acetyl-CoA. ATP + Acetate + CoA <=> AMP + Diphosphate + Acetyl-CoA (R00235, EC 6.2.1.1). Catalysed by acetyl-CoA synthetase: bclA (NCTC10812_02733).
- Formate + Tetrahydrofolate => 10-Formyltetrahydrofolate. Tetrahydrofolate + Formate + ATP <=> ADP + Orthophosphate + 10-Formyltetrahydrofolate (R00943, EC 6.3.4.3). Catalysed by formate--tetrahydrofolate ligase: fhs1 (NCTC10812_00945).
- 10-Formyltetrahydrofolate => 5,10-Methenyltetrahydrofolate. 5,10-Methenyltetrahydrofolate + H2O <=> 10-Formyltetrahydrofolate + H+ (R01655, EC 3.5.4.9). Catalysed by methylenetetrahydrofolate dehydrogenase (NADP+) / methenyltetrahydrofolate cyclohydrolase: folD (NCTC10812_01300).
- 5,10-Methenyltetrahydrofolate => 5,10-Methylenetetrahydrofolate. 5,10-Methylenetetrahydrofolate + NADP+ <=> 5,10-Methenyltetrahydrofolate + NADPH (R01220, EC 1.5.1.5). Catalysed by methylenetetrahydrofolate dehydrogenase (NADP+) / methenyltetrahydrofolate cyclohydrolase: folD.
- D-Ribose 5-phosphate <=> 5-Phospho-alpha-D-ribose 1-diphosphate. ATP + D-Ribose 5-phosphate <=> AMP + 5-Phospho-alpha-D-ribose 1-diphosphate (R01049, EC 2.7.6.1). Catalysed by ribose-phosphate pyrophosphokinase: prs_1 (NCTC10812_00192), prs_2 (NCTC10812_00648).
- (Z)-But-2-ene-1,2,3-tricarboxylate <=> (2S,3R)-3-Hydroxybutane-1,2,3-tricarboxylate. (2S,3R)-3-Hydroxybutane-1,2,3-tricarboxylate <=> (Z)-But-2-ene-1,2,3-tricarboxylate + H2O (R04425, EC 4.2.1.99). Catalysed by aconitate hydratase A / 2-methylisocitrate dehydratase: citB.
- Pyruvate => Acetyl-CoA. Pyruvate + CoA + NAD+ <=> Acetyl-CoA + CO2 + NADH + H+ (R00209, EC 1.2.1.104). Catalysed by pyruvate dehydrogenase E1 component subunit beta: pdhB (NCTC10812_01833); dihydrolipoyl dehydrogenase: lpd, pdhD; pyruvate dehydrogenase E2 component (dihydrolipoyllysine-residue acetyltransferase): pdhC_2 (NCTC10812_01832).
- 2-Oxoglutarate => Succinyl-CoA. 2-Oxoglutarate + CoA + NAD+ <=> Succinyl-CoA + CO2 + NADH + H+ (R08549, EC 1.2.1.105). Catalysed by dihydrolipoyl dehydrogenase: lpd, pdhD.
- alpha-D-Glucose 6-phosphate <=> beta-D-Fructose 6-phosphate (R02740, EC 5.3.1.9). Catalysed by glucose-6-phosphate isomerase: pgi.
- L-Serine => Ammonia + Pyruvate. L-Serine <=> Pyruvate + Ammonia (R00220, EC 4.3.1.17, 4.3.1.19). Catalysed by L-serine dehydratase: sdhB (NCTC10812_01016), sdhA (NCTC10812_01017); threonine dehydratase: ilvA (NCTC10812_00838).
- Ammonia => Carbamoyl phosphate. ATP + Ammonia + HCO3- <=> ADP + Carbamoyl phosphate + H2O (R00150, EC 2.7.2.2). Catalysed by carbamate kinase: arcC1_1 (NCTC10812_00553), arcC1_2 (NCTC10812_01482).
- D-Gluconic acid => 6-Phospho-D-gluconate. ATP + D-Gluconic acid <=> ADP + 6-Phospho-D-gluconate (R01737, EC 2.7.1.12). Catalysed by gluconokinase: glpK_2 (NCTC10812_02727).
- Formaldehyde => Formate. S-Formylglutathione + H2O <=> Formate + Glutathione (R00527, EC 3.1.2.12). Catalysed by S-formylglutathione hydrolase: NCTC10812_00124.
- Formaldehyde => Formate. S-(Hydroxymethyl)glutathione + NAD+ <=> S-Formylglutathione + NADH + H+ (R06983, EC 1.1.1.284). Catalysed by S-(hydroxymethyl)glutathione dehydrogenase / alcohol dehydrogenase: frmA (NCTC10812_00125).

This pathway is Carbon metabolism - Listeria grayi.
KEGG pathway lgz01200
Class: Pathway map

Carbon metabolism is the most basic aspect of life. This map presents an overall view of central carbon metabolism, where the number of carbons is shown for each compound denoted by a circle, excluding a cofactor (CoA, CoM, THF, or THMPT) that is replaced by an asterisk. The map contains carbon utilization pathways of glycolysis (map00010), pentose phosphate pathway (map00030), and citrate cycle (map00020), and six known carbon fixation pathways (map00710 and map00720) as well as some pathways of methane metabolism (map00680). The six carbon fixation pathways are: (1) reductive pentose phosphate cycle (Calvin cycle) in plants and cyanobacteria that perform oxygenic photosynthesis, (2) reductive citrate cycle in photosynthetic green sulfur bacteria and some chemolithoautotrophs, (3) 3-hydroxypropionate bi-cycle in photosynthetic green nonsulfur bacteria, two variants of 4-hydroxybutyrate pathways in Crenarchaeota called (4) hydroxypropionate-hydroxybutyrate cycle and (5) dicarboxylate-hydroxybutyrate cycle, and (6) reductive acetyl-CoA pathway in methanogenic bacteria.

Modules complete in this genome:
- Cysteine biosynthesis, serine => cysteine (M00021)
- Citrate cycle, first carbon oxidation, oxaloacetate => 2-oxoglutarate (M00010)
- Glycolysis, core module involving three-carbon compounds (M00002)
- Pentose phosphate pathway (Pentose phosphate cycle) (M00004)
- PRPP biosynthesis, ribose-5P => PRPP (M00005)
- Pentose phosphate pathway, oxidative phase, glucose-6P => ribulose-5P (M00006)
- Glycolysis (Embden-Meyerhof pathway), glucose => pyruvate (M00001)
- Pentose phosphate pathway, non-oxidative phase, fructose-6P => ribose-5P (M00007)
- Glycine cleavage system (M00621)
- Phosphate acetyltransferase-acetate kinase pathway, acetyl-CoA => acetate (M00579)
